EMBL GEMs Streptococcus pneumoniae R6: Oxidative Phosphorylation
Organism: Streptococcus pneumoniae R6
4 reactions and 4 genes.
The model file names no subsystems; reactions are grouped by the subsystem or pathway that their identifiers have in BiGG, VMH, KEGG or MetaCyc, so a group may be only a fragment of its pathway.

1. Calcium transport via ABC system, EC 3.6.3.8
   ATP [cytosol] + H2O [cytosol] + Calcium [extracellular space] => ADP [cytosol] + Calcium [cytosol] + H+ [cytosol] + Phosphate [cytosol]
   Genes: NP_359003.1

2. Cytochrome oxidase bo3 (ubiquinol-8: 4 protons) (periplasm)
   4 H+ [cytosol] + 0.5 O2 [cytosol] + Ubiquinol-8 [cytosol] => H2O [cytosol] + Ubiquinone-8 [cytosol] + 4 H+ [periplasm]

3. Pyruvate oxidase
   H2O + Pyruvate + Ubiquinone-8 => Acetate + CO2 + Ubiquinol-8  (cytosol)
   Genes: NP_358236.1

4. Thioredoxin reductase (NADPH), EC 1.8.1.9
   H+ + Nicotinamide adenine dinucleotide phosphate - reduced + Oxidized thioredoxin => Nicotinamide adenine dinucleotide phosphate + Reduced thioredoxin  (cytosol)
   Genes: NP_358905.1 or NP_359014.1

Genes: NP_359003.1, NP_358236.1, NP_358905.1, NP_359014.1